# Cardiolipin Biosynthesis CL(i-14:0/i-15:0/i-17:0/i-12:0) (SMP0062825, PW063781)

Organism: Homo sapiens
Category: Disease

## Summary
Cardiolipin (CL) is an important component of the inner mitochondrial membrane where it constitutes about 20% of the total lipid composition. It is essential for the optimal function of numerous enzymes that are involved in mitochondrial energy metabolism. (Wikipedia) Cardiolipin biosynthesis occurs mainly in the mitochondria, but there also exists an alternative synthesis route for CDP-diacylglycerol that takes place in the endoplasmic reticulum. This second route may supplement this pathway. All membrane-localized enzymes are coloured dark green in the image. First, dihydroxyacetone phosphate (or glycerone phosphate) from glycolysis is used by the cytosolic enzyme glycerol-3-phosphate dehydrogenase [NAD(+)] to synthesize sn-glycerol 3-phosphate. Second, the mitochondrial outer membrane enzyme glycerol-3-phosphate acyltransferase esterifies an acyl-group to the sn-1 position of sn-glycerol 3-phosphate to form 1-acyl-sn-glycerol 3-phosphate (lysophosphatidic acid or LPA). Third, the enzyme 1-acyl-sn-glycerol-3-phosphate acyltransferase converts LPA into phosphatidic acid (PA or 1,2-diacyl-sn-glycerol 3-phosphate) by esterifying an acyl-group to the sn-2 position of the glycerol backbone. PA is then transferred to the inner mitochondrial membrane to continue cardiolipin synthesis. Fourth, magnesium-dependent phosphatidate cytidylyltransferase catalyzes the conversion of PA into CDP-diacylglycerol. Fifth, CDP-diacylglycerol--glycerol-3-phosphate 3-phosphatidyltransferase synthesizes phosphatidylglycerophosphate (PGP). Sixth, phosphatidylglycerophosphatase and protein-tyrosine phosphatase dephosphorylates PGP to form phosphatidylglycerol (PG). Last, cardiolipin synthase catalyzes the synthesis of cardiolipin by transferring a phosphatidyl group from a second CDP-diacylglycerol to PG. It requires a divalent metal cation cofactor. Newly synthesized cardiolipins undergo remodeling, a process carried out by the enzyme tafazzin. A mutated tafazzin gene disrupts this post-synthetic remodeling and causes Barth syndrome (BTHS), an X-linked human disease (PMID: 16973164). BTHS patients seem to lack acyl specificity and consequently, many potential cardiolipin species can exist (PMID: 16226238).

## Reactions and transport
1. NADH + Dihydroxyacetone phosphate + Hydrogen Ion => NAD + Glycerol 3-phosphate; catalysed by Glycerol-3-phosphate dehydrogenase [NAD(+)], cytoplasmic (GPD1)
2. Isotetradecanoyl-CoA + Glycerol 3-phosphate => Coenzyme A + LPA(i-14:0/0:0); catalysed by Glycerol-3-phosphate acyltransferase 1, mitochondrial (GPAM)
3. LPA(i-14:0/0:0) + Isopentadecanoyl-CoA => Coenzyme A + PA(i-14:0/i-15:0); catalysed by 1-acyl-sn-glycerol-3-phosphate acyltransferase epsilon (AGPAT5)
4. Cytidine triphosphate + PA(i-14:0/i-15:0) => CDP-DG(i-14:0/i-15:0) + Pyrophosphate; catalysed by Phosphatidate cytidylyltransferase 2 (CDS2); EC 2.7.7.41
5. CDP-DG(i-14:0/i-15:0) + Glycerol 3-phosphate => PGP(i-14:0/i-15:0) + Cytidine monophosphate; catalysed by CDP-diacylglycerol--glycerol-3-phosphate 3-phosphatidyltransferase, mitochondrial (PGS1); EC 2.7.8.5
6. PGP(i-14:0/i-15:0) + Water => PG(i-14:0/i-15:0) + Phosphate; catalysed by Phosphatidylglycerophosphatase and protein-tyrosine phosphatase 1 (PTPMT1)
7. PG(i-14:0/i-15:0) + CDP-DG(i-17:0/i-12:0) => Cytidine monophosphate + CL(i-14:0/i-15:0/i-17:0/i-12:0); catalysed by Cardiolipin synthase (CRLS1)

## Linked pathways
Glycolysis via Dihydroxyacetone phosphate

## Proteins
Phosphatidate cytidylyltransferase 2 (CDS2, O95674); Cardiolipin synthase (CRLS1, Q9UJA2); CDP-diacylglycerol--glycerol-3-phosphate 3-phosphatidyltransferase, mitochondrial (PGS1, Q32NB8); Glycerol-3-phosphate acyltransferase 1, mitochondrial (GPAM, Q9HCL2); Glycerol-3-phosphate dehydrogenase [NAD(+)], cytoplasmic (GPD1, P21695); Phosphatidylglycerophosphatase and protein-tyrosine phosphatase 1 (PTPMT1, Q8WUK0); 1-acyl-sn-glycerol-3-phosphate acyltransferase epsilon (AGPAT5, Q9NUQ2)

## Metabolites
CDP-DG(i-14:0/i-15:0); CDP-DG(i-17:0/i-12:0); CL(i-14:0/i-15:0/i-17:0/i-12:0); Coenzyme A; Cytidine monophosphate; Cytidine triphosphate; Dihydroxyacetone phosphate; Glycerol 3-phosphate; Hydrogen Ion; Isopentadecanoyl-CoA; Isotetradecanoyl-CoA; LPA(i-14:0/0:0); NAD; NADH; PA(i-14:0/i-15:0); PG(i-14:0/i-15:0); PGP(i-14:0/i-15:0); Phosphate; Pyrophosphate; Water

## References
PMID 16678169, PMID 21173190, PMID 22409430, PMID 18238778, PMID 16460752, PMID 24549054, PMID 7772607, PMID 14702039, PMID 17974005